Lightreactions in an organism or community that the file does not name
Subsystem of Model Exported from COBRA Toolbox (emilpaulitz/PCM), a genome-scale metabolic model of an organism or community that the file does not name. It holds 29 reactions and 58 genes.

- Adenosine 5-diphosphate [chloroplast] + Orthophosphate [chloroplast] + 4 H+, proton [thylakoidLumen] → H2O, water [chloroplast] + Adenosine 5-triphosphate [chloroplast] + 3 H+, proton [chloroplast]. ATPase_h (EC 3.6.3.14), no gene assigned.
- H2O, water [chloroplast] + Adenosine 5-triphosphate [chloroplast] + 3 H+, proton [chloroplast] → Adenosine 5-diphosphate [chloroplast] + Orthophosphate [chloroplast] + 4 H+, proton [thylakoidLumen]. ATPase (reversible) (EC 3.6.3.14), no gene assigned.
- H2O, water + Adenosine 5-triphosphate + 0.331164 prot_G00088 + 0.324645 prot_G01344 → Adenosine 5-diphosphate + Orthophosphate + H+, proton in the chloroplast. ATP phosphohydrolase (EC 3.6.1.5, 3.6.1.8, 3.6.1.15, 3.6.1.-, 7.1.2.2), encoded by ATCol_0_1G27950 and ATCol_0_5G63150.
- 6 H+, proton [chloroplast] + 2 Reduced ferredoxin [chloroplast] + Plastoquinone-9 [chloroplast] + 3.21265 prot_G00241 [chloroplast] → 4 H+, proton [thylakoidLumen] + 2 Oxidized ferredoxin [chloroplast] + Plastoquinol-9 [chloroplast]. ferredoxin---quinone oxidoreductase (H+-translocating); NDH-1L complex; 7.1.1.10 (EC 7.1.1.-), encoded by ATCol_0_1G22560. 10.7554/eLife.49305
- Oxidized ferredoxin + Photon + Reduced plastocyanin + 0.00779213 prot_G00116 + 0.0144818 prot_G00132 + 0.0133628 prot_G00242 + 0.00905254 prot_G00253 + 0.00908125 prot_G00281 + 0.0101866 prot_G00313 + 0.0110078 prot_G00416 + 0.00902096 prot_G00584 + 0.0137037 prot_G01099 + 0.0110085 prot_G01249 + 0.0597409 prot_P56766 + 0.0591982 prot_P56767 + 0.00296727 prot_P56768 + 0.00359532 prot_P56769 + 0.00648722 prot_P62090 → Reduced ferredoxin + Oxidized plastocyanin in the chloroplast. photosystem I (EC 1.97.1.12), encoded by ATCol_0_1G12010 and ATCol_0_1G16970 and ATCol_0_1G36560 and ATCol_0_1G37440 and ATCol_0_1G46640 and ATCol_0_1G49650 and ATCol_0_2G26050 and ATCol_0_2G51010 and ATCol_0_4G24230 and ATCol_0_5G60990 and AtCg00340 and AtCg00350 and AtCg00510 and AtCg00630 and AtCg01060.
- 6 H+, proton [chloroplast] + 2 Reduced ferredoxin [chloroplast] + Plastoquinone-9 [chloroplast] + 4.34848 prot_G01460 [chloroplast] → 4 H+, proton [thylakoidLumen] + 2 Oxidized ferredoxin [chloroplast] + Plastoquinol-9 [chloroplast]. ferredoxin---quinone oxidoreductase (H+-translocating); NDH-1L complex; 7.1.1.10 (EC 7.1.1.-), encoded by ATCol_0_5G41800. 10.7554/eLife.49305
- Oxidized ferredoxin + Photon + Reduced plastocyanin + 0.00779213 prot_G00116 + 0.0144818 prot_G00132 + 0.0133628 prot_G00242 + 0.00905254 prot_G00253 + 0.0101866 prot_G00313 + 0.0110078 prot_G00416 + 0.00902096 prot_G00584 + 0.00904034 prot_G00674 + 0.0137037 prot_G01099 + 0.0110085 prot_G01249 + 0.0597409 prot_P56766 + 0.0591982 prot_P56767 + 0.00296727 prot_P56768 + 0.00359532 prot_P56769 + 0.00648722 prot_P62090 → Reduced ferredoxin + Oxidized plastocyanin in the chloroplast. photosystem I (EC 1.97.1.12), encoded by ATCol_0_1G12010 and ATCol_0_1G16970 and ATCol_0_1G36560 and ATCol_0_1G37440 and ATCol_0_1G49650 and ATCol_0_2G26050 and ATCol_0_2G51010 and ATCol_0_3G24690 and ATCol_0_4G24230 and ATCol_0_5G60990 and AtCg00340 and AtCg00350 and AtCg00510 and AtCg00630 and AtCg01060.
- 6 H+, proton [chloroplast] + 2 Reduced ferredoxin [chloroplast] + Plastoquinone-9 [chloroplast] + 7.74289 prot_G01337 [chloroplast] → 4 H+, proton [thylakoidLumen] + 2 Oxidized ferredoxin [chloroplast] + Plastoquinol-9 [chloroplast]. ferredoxin---quinone oxidoreductase (H+-translocating); NDH-1L complex; 7.1.1.10 (EC 7.1.1.-), encoded by ATCol_0_5G55520. 10.7554/eLife.49305
- Oxidized ferredoxin + Photon + Reduced plastocyanin + 0.00779213 prot_G00116 + 0.0144818 prot_G00132 + 0.0133628 prot_G00242 + 0.00905254 prot_G00253 + 0.00908125 prot_G00281 + 0.0101866 prot_G00313 + 0.0110078 prot_G00416 + 0.00888745 prot_G01074 + 0.0137037 prot_G01099 + 0.0110085 prot_G01249 + 0.0597409 prot_P56766 + 0.0591982 prot_P56767 + 0.00296727 prot_P56768 + 0.00359532 prot_P56769 + 0.00648722 prot_P62090 → Reduced ferredoxin + Oxidized plastocyanin in the chloroplast. photosystem I (EC 1.97.1.12), encoded by ATCol_0_1G12010 and ATCol_0_1G16970 and ATCol_0_1G36560 and ATCol_0_1G37440 and ATCol_0_1G46640 and ATCol_0_1G49650 and ATCol_0_2G51010 and ATCol_0_4G24230 and ATCol_0_4G40080 and ATCol_0_5G60990 and AtCg00340 and AtCg00350 and AtCg00510 and AtCg00630 and AtCg01060.
- 6 H+, proton [chloroplast] + 2 Reduced ferredoxin [chloroplast] + Plastoquinone-9 [chloroplast] + 8.33939 prot_G00205 [chloroplast] → 4 H+, proton [thylakoidLumen] + 2 Oxidized ferredoxin [chloroplast] + Plastoquinol-9 [chloroplast]. ferredoxin---quinone oxidoreductase (H+-translocating); NDH-1L complex; 7.1.1.10 (EC 7.1.1.-), encoded by ATCol_0_1G24350. 10.7554/eLife.49305
- Oxidized ferredoxin + Photon + Reduced plastocyanin + 0.00779213 prot_G00116 + 0.0144818 prot_G00132 + 0.00905254 prot_G00253 + 0.00908125 prot_G00281 + 0.0101866 prot_G00313 + 0.0110078 prot_G00416 + 0.00902096 prot_G00584 + 0.01352 prot_G01049 + 0.0137037 prot_G01099 + 0.0110085 prot_G01249 + 0.0597409 prot_P56766 + 0.0591982 prot_P56767 + 0.00296727 prot_P56768 + 0.00359532 prot_P56769 + 0.00648722 prot_P62090 → Reduced ferredoxin + Oxidized plastocyanin in the chloroplast. photosystem I (EC 1.97.1.12), encoded by ATCol_0_1G16970 and ATCol_0_1G36560 and ATCol_0_1G37440 and ATCol_0_1G46640 and ATCol_0_1G49650 and ATCol_0_2G26050 and ATCol_0_2G51010 and ATCol_0_4G17650 and ATCol_0_4G24230 and ATCol_0_5G60990 and AtCg00340 and AtCg00350 and AtCg00510 and AtCg00630 and AtCg01060.
- 6 H+, proton [chloroplast] + 2 Reduced ferredoxin [chloroplast] + Plastoquinone-9 [chloroplast] + 2.27888 prot_G00207 [chloroplast] → 4 H+, proton [thylakoidLumen] + 2 Oxidized ferredoxin [chloroplast] + Plastoquinol-9 [chloroplast]. ferredoxin---quinone oxidoreductase (H+-translocating); NDH-1L complex; 7.1.1.10 (EC 7.1.1.-), encoded by ATCol_0_1G26840. 10.7554/eLife.49305
- Oxidized ferredoxin + Photon + Reduced plastocyanin + 0.00779213 prot_G00116 + 0.0144818 prot_G00132 + 0.0133628 prot_G00242 + 0.00905254 prot_G00253 + 0.0101866 prot_G00313 + 0.0110078 prot_G00416 + 0.00904034 prot_G00674 + 0.00888745 prot_G01074 + 0.0137037 prot_G01099 + 0.0110085 prot_G01249 + 0.0597409 prot_P56766 + 0.0591982 prot_P56767 + 0.00296727 prot_P56768 + 0.00359532 prot_P56769 + 0.00648722 prot_P62090 → Reduced ferredoxin + Oxidized plastocyanin in the chloroplast. photosystem I (EC 1.97.1.12), encoded by ATCol_0_1G12010 and ATCol_0_1G16970 and ATCol_0_1G36560 and ATCol_0_1G37440 and ATCol_0_1G49650 and ATCol_0_2G51010 and ATCol_0_3G24690 and ATCol_0_4G24230 and ATCol_0_4G40080 and ATCol_0_5G60990 and AtCg00340 and AtCg00350 and AtCg00510 and AtCg00630 and AtCg01060.
- 6 H+, proton [chloroplast] + 2 Reduced ferredoxin [chloroplast] + Plastoquinone-9 [chloroplast] + 803.255 prot_G00317 [chloroplast] → 4 H+, proton [thylakoidLumen] + 2 Oxidized ferredoxin [chloroplast] + Plastoquinol-9 [chloroplast]. ferredoxin---quinone oxidoreductase (H+-translocating); NDH-1L complex; 7.1.1.10 (EC 7.1.1.-), encoded by ATCol_0_1G61890. 10.7554/eLife.49305
- Oxidized ferredoxin + Photon + Reduced plastocyanin + 0.00779213 prot_G00116 + 0.0144818 prot_G00132 + 0.00905254 prot_G00253 + 0.0101866 prot_G00313 + 0.0110078 prot_G00416 + 0.00902096 prot_G00584 + 0.00904034 prot_G00674 + 0.01352 prot_G01049 + 0.0137037 prot_G01099 + 0.0110085 prot_G01249 + 0.0597409 prot_P56766 + 0.0591982 prot_P56767 + 0.00296727 prot_P56768 + 0.00359532 prot_P56769 + 0.00648722 prot_P62090 → Reduced ferredoxin + Oxidized plastocyanin in the chloroplast. photosystem I (EC 1.97.1.12), encoded by ATCol_0_1G16970 and ATCol_0_1G36560 and ATCol_0_1G37440 and ATCol_0_1G49650 and ATCol_0_2G26050 and ATCol_0_2G51010 and ATCol_0_3G24690 and ATCol_0_4G17650 and ATCol_0_4G24230 and ATCol_0_5G60990 and AtCg00340 and AtCg00350 and AtCg00510 and AtCg00630 and AtCg01060.
- 6 H+, proton [chloroplast] + 2 Reduced ferredoxin [chloroplast] + Plastoquinone-9 [chloroplast] + 95.7974 prot_G00438 [chloroplast] → 4 H+, proton [thylakoidLumen] + 2 Oxidized ferredoxin [chloroplast] + Plastoquinol-9 [chloroplast]. ferredoxin---quinone oxidoreductase (H+-translocating); NDH-1L complex; 7.1.1.10 (EC 7.1.1.-), encoded by ATCol_0_2G43870. 10.7554/eLife.49305
- Oxidized ferredoxin + Photon + Reduced plastocyanin + 0.00779213 prot_G00116 + 0.0144818 prot_G00132 + 0.00905254 prot_G00253 + 0.00908125 prot_G00281 + 0.0101866 prot_G00313 + 0.0110078 prot_G00416 + 0.01352 prot_G01049 + 0.00888745 prot_G01074 + 0.0137037 prot_G01099 + 0.0110085 prot_G01249 + 0.0597409 prot_P56766 + 0.0591982 prot_P56767 + 0.00296727 prot_P56768 + 0.00359532 prot_P56769 + 0.00648722 prot_P62090 → Reduced ferredoxin + Oxidized plastocyanin in the chloroplast. photosystem I (EC 1.97.1.12), encoded by ATCol_0_1G16970 and ATCol_0_1G36560 and ATCol_0_1G37440 and ATCol_0_1G46640 and ATCol_0_1G49650 and ATCol_0_2G51010 and ATCol_0_4G17650 and ATCol_0_4G24230 and ATCol_0_4G40080 and ATCol_0_5G60990 and AtCg00340 and AtCg00350 and AtCg00510 and AtCg00630 and AtCg01060.
- 6 H+, proton [chloroplast] + 2 Reduced ferredoxin [chloroplast] + Plastoquinone-9 [chloroplast] + 3.88277 prot_G00838 [chloroplast] → 4 H+, proton [thylakoidLumen] + 2 Oxidized ferredoxin [chloroplast] + Plastoquinol-9 [chloroplast]. ferredoxin---quinone oxidoreductase (H+-translocating); NDH-1L complex; 7.1.1.10 (EC 7.1.1.-), encoded by ATCol_0_3G10480. 10.7554/eLife.49305
- Oxidized ferredoxin + Photon + Reduced plastocyanin + 0.00779213 prot_G00116 + 0.0144818 prot_G00132 + 0.00905254 prot_G00253 + 0.0101866 prot_G00313 + 0.0110078 prot_G00416 + 0.00904034 prot_G00674 + 0.01352 prot_G01049 + 0.00888745 prot_G01074 + 0.0137037 prot_G01099 + 0.0110085 prot_G01249 + 0.0597409 prot_P56766 + 0.0591982 prot_P56767 + 0.00296727 prot_P56768 + 0.00359532 prot_P56769 + 0.00648722 prot_P62090 → Reduced ferredoxin + Oxidized plastocyanin in the chloroplast. photosystem I (EC 1.97.1.12), encoded by ATCol_0_1G16970 and ATCol_0_1G36560 and ATCol_0_1G37440 and ATCol_0_1G49650 and ATCol_0_2G51010 and ATCol_0_3G24690 and ATCol_0_4G17650 and ATCol_0_4G24230 and ATCol_0_4G40080 and ATCol_0_5G60990 and AtCg00340 and AtCg00350 and AtCg00510 and AtCg00630 and AtCg01060.
- 6 H+, proton [chloroplast] + 2 Reduced ferredoxin [chloroplast] + Plastoquinone-9 [chloroplast] + 0.182257 prot_G00809 [chloroplast] → 4 H+, proton [thylakoidLumen] + 2 Oxidized ferredoxin [chloroplast] + Plastoquinol-9 [chloroplast]. ferredoxin---quinone oxidoreductase (H+-translocating); NDH-1L complex; 7.1.1.10 (EC 7.1.1.-), encoded by ATCol_0_3G24800. 10.7554/eLife.49305
- Nicotinamide adenine dinucleotide phosphate - reduced + 2 Oxidized ferredoxin + 0.127756 prot_G00088 + 0.125241 prot_G01344 → Nicotinamide adenine dinucleotide phosphate + H+, proton + 2 Reduced ferredoxin in the chloroplast. Ferredoxin:NADP+ oxidoreductase (reversible) (EC 1.18.1.2), encoded by ATCol_0_1G27950 and ATCol_0_5G63150.
- 6 H+, proton [chloroplast] + 2 Reduced ferredoxin [chloroplast] + Plastoquinone-9 [chloroplast] + 13.7115 prot_G00927 [chloroplast] → 4 H+, proton [thylakoidLumen] + 2 Oxidized ferredoxin [chloroplast] + Plastoquinol-9 [chloroplast]. ferredoxin---quinone oxidoreductase (H+-translocating); NDH-1L complex; 7.1.1.10 (EC 7.1.1.-), encoded by ATCol_0_4G48820. 10.7554/eLife.49305
- 2 H+, proton [chloroplast] + 2 Oxidized plastocyanin [chloroplast] + Plastoquinol-9 [chloroplast] + 0.639105 prot_G01103 [chloroplast] → 4 H+, proton [thylakoidLumen] + 2 Reduced plastocyanin [chloroplast] + Plastoquinone-9 [chloroplast]. Plastoquinol:oxidized-plastocyanin oxidoreductase (EC 7.1.1.6), encoded by ATCol_0_4G18160.
- 6 H+, proton [chloroplast] + 2 Reduced ferredoxin [chloroplast] + Plastoquinone-9 [chloroplast] + 0.0673891 prot_G01470 [chloroplast] → 4 H+, proton [thylakoidLumen] + 2 Oxidized ferredoxin [chloroplast] + Plastoquinol-9 [chloroplast]. ferredoxin---quinone oxidoreductase (H+-translocating); NDH-1L complex; 7.1.1.10 (EC 7.1.1.-), encoded by ATCol_0_5G20460. 10.7554/eLife.49305
- 2 H2O, water [chloroplast] + 4 H+, proton [chloroplast] + 4 Photon [chloroplast] + 2 Plastoquinone-9 [chloroplast] + 0.00585607 prot_G00057 [chloroplast] + 0.00851752 prot_G00123 [chloroplast] + 0.00847227 prot_G00156 [chloroplast] + 0.0043989 prot_G00216 [chloroplast] + 0.00354605 prot_G00452 [chloroplast] + 0.00411388 prot_G00464 [chloroplast] + 0.00334461 prot_G00782 [chloroplast] + 0.0105954 prot_G00891 [chloroplast] + 0.00747528 prot_G01100 [chloroplast] + 0.0144323 prot_P56761 [chloroplast] + 0.0204497 prot_P56777 [chloroplast] + 0.0189283 prot_P56778 [chloroplast] + 0.00342562 prot_P56779 [chloroplast] + 0.00281071 prot_P56780 [chloroplast] + 0.00150243 prot_P56781 [chloroplast] + 0.0025454 prot_P56782 [chloroplast] + 0.00239724 prot_P56790 [chloroplast] + 0.00163125 prot_P60129 [chloroplast] + 0.00139477 prot_P61839 [chloroplast] + 0.00161446 prot_P62095 [chloroplast] + 0.00152104 prot_P62100 [chloroplast] + 0.00138054 prot_P62109 [chloroplast] + 0.00172321 prot_P62113 [chloroplast] + 0.0142094 prot_P83755 [chloroplast] → O2, oxygen [chloroplast] + 4 H+, proton [thylakoidLumen] + 2 Plastoquinol-9 [chloroplast]. photosystem II (EC 1.10.3.9), encoded by ATCol_0_1G15370 and ATCol_0_1G41970 and ATCol_0_1G59070 and ATCol_0_1G69530 and ATCol_0_2G19300 and ATCol_0_2G35390 and ATCol_0_3G29460 and ATCol_0_3G45050 and ATCol_0_4G19470 and AtCg00020 and AtCg00070 and AtCg00080 and AtCg00220 and AtCg00270 and AtCg00280 and AtCg00300 and AtCg00550 and AtCg00560 and AtCg00570 and AtCg00580 and AtCg00680 and AtCg00690 and AtCg00700 and AtCg00710.
- 2 H2O, water [chloroplast] + 4 H+, proton [chloroplast] + 4 Photon [chloroplast] + 2 Plastoquinone-9 [chloroplast] + 0.00585607 prot_G00057 [chloroplast] + 0.00851752 prot_G00123 [chloroplast] + 0.00847227 prot_G00156 [chloroplast] + 0.0043989 prot_G00216 [chloroplast] + 0.00354605 prot_G00452 [chloroplast] + 0.00411388 prot_G00464 [chloroplast] + 0.00334461 prot_G00782 [chloroplast] + 0.0105954 prot_G00891 [chloroplast] + 0.00721216 prot_G01043 [chloroplast] + 0.0144323 prot_P56761 [chloroplast] + 0.0204497 prot_P56777 [chloroplast] + 0.0189283 prot_P56778 [chloroplast] + 0.00342562 prot_P56779 [chloroplast] + 0.00281071 prot_P56780 [chloroplast] + 0.00150243 prot_P56781 [chloroplast] + 0.0025454 prot_P56782 [chloroplast] + 0.00239724 prot_P56790 [chloroplast] + 0.00163125 prot_P60129 [chloroplast] + 0.00139477 prot_P61839 [chloroplast] + 0.00161446 prot_P62095 [chloroplast] + 0.00152104 prot_P62100 [chloroplast] + 0.00138054 prot_P62109 [chloroplast] + 0.00172321 prot_P62113 [chloroplast] + 0.0142094 prot_P83755 [chloroplast] → O2, oxygen [chloroplast] + 4 H+, proton [thylakoidLumen] + 2 Plastoquinol-9 [chloroplast]. photosystem II (EC 1.10.3.9), encoded by ATCol_0_1G15370 and ATCol_0_1G41970 and ATCol_0_1G59070 and ATCol_0_1G69530 and ATCol_0_2G19300 and ATCol_0_2G35390 and ATCol_0_3G29460 and ATCol_0_3G45050 and ATCol_0_4G32690 and AtCg00020 and AtCg00070 and AtCg00080 and AtCg00220 and AtCg00270 and AtCg00280 and AtCg00300 and AtCg00550 and AtCg00560 and AtCg00570 and AtCg00580 and AtCg00680 and AtCg00690 and AtCg00700 and AtCg00710.
- 2 H2O, water [chloroplast] + 4 H+, proton [chloroplast] + 4 Photon [chloroplast] + 2 Plastoquinone-9 [chloroplast] + 0.00585607 prot_G00057 [chloroplast] + 0.00851752 prot_G00123 [chloroplast] + 0.00847227 prot_G00156 [chloroplast] + 0.0043989 prot_G00216 [chloroplast] + 0.00354605 prot_G00452 [chloroplast] + 0.00411388 prot_G00464 [chloroplast] + 0.00334461 prot_G00782 [chloroplast] + 0.00747528 prot_G01100 [chloroplast] + 0.0106338 prot_G01307 [chloroplast] + 0.0144323 prot_P56761 [chloroplast] + 0.0204497 prot_P56777 [chloroplast] + 0.0189283 prot_P56778 [chloroplast] + 0.00342562 prot_P56779 [chloroplast] + 0.00281071 prot_P56780 [chloroplast] + 0.00150243 prot_P56781 [chloroplast] + 0.0025454 prot_P56782 [chloroplast] + 0.00239724 prot_P56790 [chloroplast] + 0.00163125 prot_P60129 [chloroplast] + 0.00139477 prot_P61839 [chloroplast] + 0.00161446 prot_P62095 [chloroplast] + 0.00152104 prot_P62100 [chloroplast] + 0.00138054 prot_P62109 [chloroplast] + 0.00172321 prot_P62113 [chloroplast] + 0.0142094 prot_P83755 [chloroplast] → O2, oxygen [chloroplast] + 4 H+, proton [thylakoidLumen] + 2 Plastoquinol-9 [chloroplast]. photosystem II (EC 1.10.3.9), encoded by ATCol_0_1G15370 and ATCol_0_1G41970 and ATCol_0_1G59070 and ATCol_0_1G69530 and ATCol_0_2G19300 and ATCol_0_2G35390 and ATCol_0_3G29460 and ATCol_0_4G19470 and ATCol_0_5G63490 and AtCg00020 and AtCg00070 and AtCg00080 and AtCg00220 and AtCg00270 and AtCg00280 and AtCg00300 and AtCg00550 and AtCg00560 and AtCg00570 and AtCg00580 and AtCg00680 and AtCg00690 and AtCg00700 and AtCg00710.
- 2 H2O, water [chloroplast] + 4 H+, proton [chloroplast] + 4 Photon [chloroplast] + 2 Plastoquinone-9 [chloroplast] + 0.00585607 prot_G00057 [chloroplast] + 0.00851752 prot_G00123 [chloroplast] + 0.00847227 prot_G00156 [chloroplast] + 0.0043989 prot_G00216 [chloroplast] + 0.00354605 prot_G00452 [chloroplast] + 0.00411388 prot_G00464 [chloroplast] + 0.00334461 prot_G00782 [chloroplast] + 0.00721216 prot_G01043 [chloroplast] + 0.0106338 prot_G01307 [chloroplast] + 0.0144323 prot_P56761 [chloroplast] + 0.0204497 prot_P56777 [chloroplast] + 0.0189283 prot_P56778 [chloroplast] + 0.00342562 prot_P56779 [chloroplast] + 0.00281071 prot_P56780 [chloroplast] + 0.00150243 prot_P56781 [chloroplast] + 0.0025454 prot_P56782 [chloroplast] + 0.00239724 prot_P56790 [chloroplast] + 0.00163125 prot_P60129 [chloroplast] + 0.00139477 prot_P61839 [chloroplast] + 0.00161446 prot_P62095 [chloroplast] + 0.00152104 prot_P62100 [chloroplast] + 0.00138054 prot_P62109 [chloroplast] + 0.00172321 prot_P62113 [chloroplast] + 0.0142094 prot_P83755 [chloroplast] → O2, oxygen [chloroplast] + 4 H+, proton [thylakoidLumen] + 2 Plastoquinol-9 [chloroplast]. photosystem II (EC 1.10.3.9), encoded by ATCol_0_1G15370 and ATCol_0_1G41970 and ATCol_0_1G59070 and ATCol_0_1G69530 and ATCol_0_2G19300 and ATCol_0_2G35390 and ATCol_0_3G29460 and ATCol_0_4G32690 and ATCol_0_5G63490 and AtCg00020 and AtCg00070 and AtCg00080 and AtCg00220 and AtCg00270 and AtCg00280 and AtCg00300 and AtCg00550 and AtCg00560 and AtCg00570 and AtCg00580 and AtCg00680 and AtCg00690 and AtCg00700 and AtCg00710.
- Nicotinamide adenine dinucleotide phosphate + H+, proton + 2 Reduced ferredoxin + 0.0159694 prot_G00088 + 0.0156551 prot_G01344 → Nicotinamide adenine dinucleotide phosphate - reduced + 2 Oxidized ferredoxin in the chloroplast. Ferredoxin:NADP+ oxidoreductase (EC 1.18.1.2), encoded by ATCol_0_1G27950 and ATCol_0_5G63150.

Genes: ATCol_0_1G22560, ATCol_0_5G41800, ATCol_0_5G55520, ATCol_0_1G24350, ATCol_0_1G26840, ATCol_0_1G61890, ATCol_0_2G43870, ATCol_0_3G10480, ATCol_0_3G24800, ATCol_0_4G48820, ATCol_0_5G20460, ATCol_0_1G27950, ATCol_0_5G63150, ATCol_0_1G15370, ATCol_0_1G41970, ATCol_0_1G59070, ATCol_0_1G69530, ATCol_0_2G19300, ATCol_0_2G35390, ATCol_0_3G29460, ATCol_0_3G45050, ATCol_0_4G19470, AtCg00020, AtCg00070, AtCg00080, AtCg00220, AtCg00270, AtCg00280, AtCg00300, AtCg00550, AtCg00560, AtCg00570, AtCg00580, AtCg00680, AtCg00690, AtCg00700, AtCg00710, ATCol_0_4G32690, ATCol_0_5G63490, ATCol_0_1G12010, ATCol_0_1G16970, ATCol_0_1G36560, ATCol_0_1G37440, ATCol_0_1G46640, ATCol_0_1G49650, ATCol_0_2G26050, ATCol_0_2G51010, ATCol_0_4G24230, ATCol_0_5G60990, AtCg00340, AtCg00350, AtCg00510, AtCg00630, AtCg01060, ATCol_0_3G24690, ATCol_0_4G40080, ATCol_0_4G17650, ATCol_0_4G18160